agita_genomic (mishakula-group/Dechloromonas_agitata_GSM): aromatic biogenic amine degradation (bacteria)
Organism: an organism or community that the file does not name
34 reactions and 4 genes.

1. 2,5-dioxopentanoate:NADP+ 5-oxidoreductase (rxn00196_c0), EC 1.2.1.26
   H2O-c0 + NADP-c0 + 2,5-Dioxopentanoate <=> 2 H+-c0 + 2-Oxoglutarate-c0 + NADPH-c0  (cytosol)
   Genes: NZ_KI912532_1_1338042_1336603 or NZ_KI912532_1_1972421_1970919
   KEGG R00264; MetaNetX MNXR106443

2. 3-aminopropanal:NAD+ oxidoreductase (ALDD22x), EC 1.2.1.5
   2 H+-c0 + NADH-c0 + beta-Alanine-c0 <=> H2O-c0 + NAD-c0 + 3-Aminopropanal-c0  (cytosol)
   Genes: NZ_KI912532_1_1338042_1336603 or NZ_KI912532_1_1972421_1970919
   KEGG R00904; MetaNetX MNXR95748

3. Acetaldehyde:NAD+ oxidoreductase (ALDD2x), EC 1.2.1.5
   H2O-c0 + NAD-c0 + Acetaldehyde-c0 => 2 H+-c0 + NADH-c0 + Acetate-c0  (cytosol)
   Genes: NZ_KI912532_1_1338042_1336603 or NZ_KI912532_1_1972421_1970919
   KEGG R00710; MetaNetX MNXR95749

4. 4-Hydroxyphenylacetaldehyde:NAD+ oxidoreductase (4HALDD), EC 1.2.1.29
   H2O-c0 + NAD-c0 + 4-Hydroxyphenylacetaldehyde-c0 <=> 2 H+-c0 + NADH-c0 + 4-Hydroxyphenylacetate-c0  (cytosol)
   Genes: NZ_KI912532_1_1338042_1336594 or NZ_KI912532_1_1972421_1970919
   MetaNetX MNXR95004

5. 2-Propyn-1-al:NAD+ oxidoreductase (rxn02106_c0), EC 1.2.1.3, 1.1.1.70
   H2O-c0 + NAD-c0 + 2-Propyn-1-al <=> 2 H+-c0 + NADH-c0 + Propynoate  (cytosol)
   Genes: NZ_KI912532_1_1338042_1336603 or NZ_KI912532_1_1972421_1970919
   KEGG R02940; MetaNetX MNXR107839

6. 4-Trimethylammoniobutanal:NAD+ 1-oxidoreductase (rxn02350_c0), EC 1.2.1.47
   H2O-c0 + NAD-c0 + 4-Trimethylammoniobutanal <=> 2 H+-c0 + NADH-c0 + gamma-butyrobetaine-c0  (cytosol)
   Genes: NZ_KI912532_1_1338042_1336603 or NZ_KI912532_1_1972421_1970919
   KEGG R03283; MetaNetX MNXR108074

7. 3,4-Dihydroxyphenylacetaldehyde:NAD+ oxidoreductase (34DHALDD), EC 1.2.1.29
   H2O-c0 + NAD-c0 + Protocatechuatealdehyde-c0 <=> 2 H+-c0 + NADH-c0 + Homoprotocatechuate-c0  (cytosol)
   Genes: NZ_KI912532_1_1338042_1336603 or NZ_KI912532_1_1972421_1970919
   KEGG R03300; MetaNetX MNXR94831

8. (S)-Methylmalonate semialdehyde:NAD+ oxidoreductase (rxn02729_c0), EC 1.2.1.3, 1.1.1.70
   H2O-c0 + NAD-c0 + 3-Oxo-2-methylpropanoate-c0 <=> 2 H+-c0 + NADH-c0 + Methylmalonate-c0  (cytosol)
   Genes: NZ_KI912532_1_1338042_1336603 or NZ_KI912532_1_1972421_1970919

9. Imidazole acetaldehyde:NAD+ oxidoreductase (ALDD20x_1), EC 1.2.1.3, 1.1.1.70
   H2O-c0 + NAD-c0 + Imidazole acetaldehyde-c0 <=> 2 H+-c0 + NADH-c0 + 4-Imidazoleacetate-c0  (cytosol)
   Genes: NZ_KI912532_1_1338042_1336603 or NZ_KI912532_1_1972421_1970919
   KEGG R04065; MetaNetX MNXR95745

10. 3alpha,7alpha-Dihydroxy-5beta-cholestan-26-al:NAD+ oxidoreductase (rxn03106_c0), EC 1.2.1.3, 1.1.1.70
   H2O-c0 + NAD-c0 + 3alpha,7alpha-Dihydroxy-5beta-cholestan-26-al <=> 2 H+-c0 + NADH-c0 + 3alpha,7alpha-Dihydroxy-5beta-cholestanate  (cytosol)
   Genes: NZ_KI912532_1_1338042_1336603 or NZ_KI912532_1_1972421_1970919
   KEGG R04506; MetaNetX MNXR108934

11. 3,4-Dihydroxymandelaldehyde:NAD+ oxidoreductase (rxn03335_c0), EC 1.2.1.5
   H2O-c0 + NAD-c0 + 3,4-Dihydroxymandelaldehyde-c0 <=> 2 H+-c0 + NADH-c0 + Dihydroxymandelic acid  (cytosol)
   Genes: NZ_KI912532_1_1338042_1336603 or NZ_KI912532_1_1972421_1970919
   KEGG R04882; MetaNetX MNXR109188

12. 3-Methoxy-4-hydroxyphenylglycolaldehyde:NAD+ oxidoreductase (rxn03343_c0), EC 1.2.1.5
   H2O-c0 + NAD-c0 + 3-Methoxy-4-hydroxyphenylglycolaldehyde <=> 2 H+-c0 + NADH-c0 + Vanillylmandelic acid  (cytosol)
   Genes: NZ_KI912532_1_1338042_1336603 or NZ_KI912532_1_1972421_1970919
   KEGG R04891; MetaNetX MNXR109196

13. 5-Hydroxyindoleacetaldehyde:NAD+ oxidoreductase (rxn03354_c0), EC 1.2.1.3, 1.1.1.70
   H2O-c0 + NAD-c0 + 5-Hydroxyindoleacetaldehyde-c0 <=> 2 H+-c0 + NADH-c0 + 5-Hydroxyindoleacetate  (cytosol)
   Genes: NZ_KI912532_1_1338042_1336603 or NZ_KI912532_1_1972421_1970919
   KEGG R04903; MetaNetX MNXR109205

14. N4-Acetylaminobutanal:NAD+ oxidoreductase (NABTNO), EC 1.2.1.3, 1.1.1.70
   H2O-c0 + NAD-c0 + N4-Acetylaminobutanal-c0 <=> 2 H+-c0 + NADH-c0 + 4-Acetamidobutanoate-c0  (cytosol)
   Genes: NZ_KI912532_1_1338042_1336603 or NZ_KI912532_1_1972421_1970919
   KEGG R05050; MetaNetX MNXR101805

15. Chloroacetaldehyde:NAD+ oxidoreductase (rxn03598_c0), EC 1.2.1.3, 1.1.1.70
   H2O-c0 + NAD-c0 + 2-Chloroethanal <=> 2 H+-c0 + NADH-c0 + Chloroacetic acid  (cytosol)
   Genes: NZ_KI912532_1_1338042_1336603 or NZ_KI912532_1_1972421_1970919
   KEGG R05286; MetaNetX MNXR109457

16. Aldehyde:NAD+ oxidoreductase (rxn04234_c0), EC 1.2.1.3, 1.1.1.70
   H2O-c0 + NAD-c0 + Perillaldehyde <=> 2 H+-c0 + NADH-c0 + Perillic acid  (cytosol)
   Genes: NZ_KI912532_1_1338042_1336603 or NZ_KI912532_1_1972421_1970919
   KEGG R06366; MetaNetX MNXR110183

17. 1-octanal dehydrogenase (NAD+) (ALDD8), EC 1.2.1.3, 1.1.1.70
   H2O-c0 + NAD-c0 + octanal-c0 <=> 2 H+-c0 + NADH-c0 + octanoate-c0  (cytosol)
   Genes: NZ_KI912532_1_1338042_1336603 or NZ_KI912532_1_1972421_1970919
   MetaNetX MNXR95760

18. fatty aldehyde dehydrogenase (rxn19124_c0), EC 1.2.1.3, 1.1.1.70
   H2O-c0 + NAD-c0 + octanal-c0 <=> 2 H+-c0 + NADH-c0 + octanoate-c0  (cytosol)
   Genes: NZ_KI912532_1_1338042_1336603 or NZ_KI912532_1_1972421_1970919

19. 3-Butyn-1-al:NAD+ oxidoreductase (rxn33160_c0), EC 1.2.1.3, 1.1.1.70
   H2O-c0 + NAD-c0 + 3-Butyn-1-al <=> 2 H+-c0 + NADH-c0 + 3-Butynoate  (cytosol)
   Genes: NZ_KI912532_1_1338042_1336603 or NZ_KI912532_1_1972421_1970919

20. D-Glyceraldehyde:NAD+ oxidoreductase (GLYALDDr), EC 1.2.1.3, 1.1.1.70
   H2O-c0 + NAD-c0 + D-Glyceraldehyde-c0 => 2 H+-c0 + NADH-c0 + Glycerate-c0  (cytosol)
   Genes: NZ_KI912532_1_1338042_1336603 or NZ_KI912532_1_1972421_1970919
   KEGG R01752; MetaNetX MNXR100310

21. 4-Aminobutyraldehyde:NAD+ oxidoreductase (4ABUTD), EC 1.2.1.3, 1.1.1.70
   H2O-c0 + NADP-c0 + 4-Aminobutanal-c0 => 2 H+-c0 + NADPH-c0 + GABA-c0  (cytosol)
   Genes: NZ_KI912532_1_1338042_1336603 or NZ_KI912532_1_1972421_1970919
   KEGG R01986; MetaNetX MNXR94991

22. Tryptamine:oxygen oxidoreductase(deaminating) (TRYPTAOX), EC 1.4.3.4, 1.4.3.9
   H2O-c0 + O2-c0 + Tryptamine-c0 => H2O2-c0 + NH3-c0 + Indoleacetaldehyde-c0  (cytosol)
   Genes: NZ_KI912532_1_389072_387834
   KEGG R02173; MetaNetX MNXR104952

23. Indole-3-acetaldehyde:NAD+ oxidoreductase (ALDD20x), EC 1.2.1.3, 1.1.1.70
   H2O-c0 + NAD-c0 + Indoleacetaldehyde-c0 => 2 H+-c0 + NADH-c0 + Indoleacetate-c0  (cytosol)
   Genes: NZ_KI912532_1_1338042_1336603 or NZ_KI912532_1_1972421_1970919
   KEGG R02678; MetaNetX MNXR95744 Closed in the default model.

24. Tyramine:oxygen oxidoreductase(deaminating)(flavin-containing) (TYROXDAc), EC 1.4.3.4, 1.4.3.9
   H2O-c0 + O2-c0 + Tyramine-c0 => H2O2-c0 + NH3-c0 + 4-Hydroxyphenylacetaldehyde-c0  (cytosol)
   Genes: NZ_KI912532_1_389072_387834
   KEGG R02382; MetaNetX MNXR104996

25. aminoacetone:oxygen oxidoreductase(deaminating) (AACTOOR), EC 1.4.3.4, 1.4.3.9
   H2O-c0 + O2-c0 + Aminoacetone-c0 => H2O2-c0 + NH3-c0 + 2-Oxopropanal-c0  (cytosol)
   Genes: NZ_KI912532_1_389072_387834
   KEGG R02529; MetaNetX MNXR95149

26. 4-[(1R)-2-Amino-1-hydroxyethyl]-1,2-benzenediol:oxygen oxidoreductase(deaminating)(flavin-containing) (41R2A1H12BOOX), EC 1.4.3.4, 1.4.3.9
   H2O-c0 + O2-c0 + Arterenol-c0 => H2O2-c0 + NH3-c0 + 3,4-Dihydroxymandelaldehyde-c0  (cytosol)
   Genes: NZ_KI912532_1_389072_387834
   KEGG R02532; MetaNetX MNXR94988

27. 4-aminobutanal:NAD+ 1-oxidoreductase (ABUTD), EC 1.2.1.3, 1.1.1.70
   H2O-c0 + NAD-c0 + 4-Aminobutanal-c0 => 2 H+-c0 + NADH-c0 + GABA-c0  (cytosol)
   Genes: NZ_KI912532_1_1338042_1336603 or NZ_KI912532_1_1972421_1970919
   KEGG R02549; MetaNetX MNXR95191

28. Phenethylamine:oxygen oxidoreductase (deaminating) (PEAMNO), EC 1.4.3.4, 1.4.3.9
   H2O-c0 + O2-c0 + Phenethylamine-c0 => H2O2-c0 + NH3-c0 + alpha-Tolualdehyde-c0  (cytosol)
   Genes: NZ_KI912532_1_389072_387834
   KEGG R02613; MetaNetX MNXR102461

29. 5-Hydroxytryptamine:oxygen oxidoreductase(deaminating)(flavin-containing) (5HOXINOXDA), EC 1.4.3.4, 1.4.3.9
   H2O-c0 + O2-c0 + Serotonin-c0 => H2O2-c0 + NH3-c0 + 5-Hydroxyindoleacetaldehyde-c0  (cytosol)
   Genes: NZ_KI912532_1_389072_387834
   KEGG R02908; MetaNetX MNXR95082

30. N-Acetylputrescine:oxygen oxidoreductase(deaminating)(flavin-containing) (APRTO2), EC 1.4.3.4, 1.4.3.9
   H2O-c0 + O2-c0 + N-Acetylputrescine-c0 => H2O2-c0 + NH3-c0 + N4-Acetylaminobutanal-c0  (cytosol)
   Genes: NZ_KI912532_1_389072_387834
   KEGG R04025; MetaNetX MNXR95900

31. 4-(2-Aminoethyl)-1,2-benzenediol:oxygen oxidoreductase(deaminating)(flavin-containing) (42A12BOOX), EC 1.4.3.4, 1.4.3.9
   H2O-c0 + O2-c0 + Dopamine-c0 => H2O2-c0 + NH3-c0 + Protocatechuatealdehyde-c0  (cytosol)
   Genes: NZ_KI912532_1_389072_387834
   KEGG R04300; MetaNetX MNXR94989

32. N-Methylhistamine:oxygen oxidoreductase (deaminating) (copper-containing) (rxn03195_c0), EC 1.4.3.4, 1.4.3.9
   H2O-c0 + O2-c0 + 3-Methylhistamine-c0 => H2O2-c0 + NH3-c0 + Methylimidazoleacetaldehyde  (cytosol)
   Genes: NZ_KI912532_1_389072_387834
   KEGG R04674; MetaNetX MNXR109037

33. 3-Methoxytyramine:oxygen oxidoreductase (deaminating) (copper-containing) (3MOXTYROX), EC 1.4.3.4, 1.4.3.9
   H2O-c0 + O2-c0 + 3-Methoxytyramine-c0 => H2O2-c0 + NH3-c0 + 3-Methoxy-4-hydroxyphenylacetaldehyde-c0  (cytosol)
   Genes: NZ_KI912532_1_389072_387834
   KEGG R04890; MetaNetX MNXR94931

34. L-Normetanephrine:oxygen oxidoreductase (deaminating) (copper-containing) (rxn03345_c0), EC 1.4.3.4, 1.4.3.9
   H2O-c0 + O2-c0 + L-Normetanephrine-c0 => H2O2-c0 + NH3-c0 + 3-Methoxy-4-hydroxyphenylglycolaldehyde  (cytosol)
   Genes: NZ_KI912532_1_389072_387834
   KEGG R04893; MetaNetX MNXR109198